KBase model GCF_000619905.2: Riboflavin metabolism
Organism: Nitrosospira briensis C-128
9 reactions and 5 genes.
The model file names no subsystems; reactions are grouped by the subsystem or pathway that their identifiers have in BiGG, VMH, KEGG or MetaCyc, so a group may be only a fragment of its pathway.

reaction | equation | compartment | EC | gene rule | PMID
D-ribulose 5-phosphate formate-lyase (L-3,4-dihydroxybutan-2-one 4-phosphate-forming) | D-Ribulose5-phosphate → Formate + H+ + 3-4-dihydroxy-2-butanone4-phosphate | cytosol | 4.1.99.12 | F822_RS07885 | -
5-amino-6-(D-ribitylamino)uracil butanedionetransferase | 4--1-D-Ribitylamino-5-aminouracil + 3-4-dihydroxy-2-butanone4-phosphate ⇌ 2 H2O + Phosphate + H+ + 6-7-Dimethyl-8--1-D-ribityllumazine | cytosol | 2.5.1.78 | F822_RS07880 | -
6,7-Dimethyl-8-(1-D-ribityl)lumazine:6,7-dimethyl-8-(1-D-ribityl)lumazine 2,3-butanediyltransferase | H+ + 2 6-7-Dimethyl-8--1-D-ribityllumazine → Riboflavin + 4--1-D-Ribitylamino-5-aminouracil | cytosol | 2.5.1.9 | F822_RS07890 | -
ATP:riboflavin 5'-phosphotransferase | ATP + Riboflavin ⇌ ADP + FMN + H+ | cytosol | 2.7.1.26 | F822_RS08655 | -
ATP:FMN adenylyltransferase | ATP + FMN → PPi + FAD | cytosol | 2.7.7.2 | F822_RS08655 | -
GTP 7,8-8,9-dihydrolase (diphosphate-forming) | 3 H2O + GTP → PPi + Formate + 3 H+ + 2,5-Diamino-6-(5'-phosphoribosylamino)-4-pyrimidineone | cytosol | 3.5.4.25 | F822_RS07885 | -
2,5-Diamino-6-hydroxy-4-(5-phosphoribosylamino)-pyrimidine 2-aminohydrolase | H2O + H+ + 2,5-Diamino-6-(5'-phosphoribosylamino)-4-pyrimidineone → NH3 + 5-Amino-6--5-phosphoribosylaminouracil | cytosol | 3.5.4.26 | F822_RS07905 | -
5-amino-6-(5-phosphoribitylamino)uracil:NADP+ 1'-oxidoreductase | NADP + 5-Amino-6--5-phosphoribitylaminouracil ⇌ NADPH + H+ + 5-Amino-6--5-phosphoribosylaminouracil | cytosol | 1.1.1.193 | F822_RS07905 | -
pyrimidine phosphatase | H2O + 5-Amino-6--5-phosphoribitylaminouracil → Phosphate + 4--1-D-Ribitylamino-5-aminouracil | cytosol | 3.1.3.-, 3.1.3.104 | - | -

Genes: F822_RS07885, F822_RS08655, F822_RS07880, F822_RS07890, F822_RS07905